Reactions with no subsystem in Acidianus hospitalis (strain W1) (part 3 of 3)
Subsystem of Path2Models BMID000000141911, a genome-scale metabolic model of Acidianus hospitalis (strain W1). It holds 321 reactions and 267 genes.

- an oxidized electron-transfer flavoprotein + a medium-chain 2,3,4-saturated fatty acyl CoA ⇌ a reduced electron-transfer flavoprotein + a medium-chain trans-2,3-dehydroacyl-CoA in the intracellular. MNXR62459_i (EC 1.3.8.7), encoded by MetaCyc_GHY6_483_MONOMER or MetaCyc_GHY6_1636_MONOMER.
- an oxidized electron-transfer flavoprotein + a 2,3,4-saturated fatty acyl CoA ⇌ a reduced electron-transfer flavoprotein + a trans-2-enoyl-CoA in the intracellular. MNXR61857_i (EC 1.3.8.-), encoded by MetaCyc_GHY6_483_MONOMER or MetaCyc_GHY6_1636_MONOMER.
- crotonoyl-CoA(4-) + a reduced electron-transfer flavoprotein ⇌ an oxidized electron-transfer flavoprotein + butanoyl-CoA in the intracellular. MNXR20180_i (EC 1.3.8.1), no gene assigned.
- H(+) + H2O + 8-oxo-dGTP ⇌ 2 H(+) + diphosphate(3-) + 8-oxo-dGMP in the intracellular. 8-oxo-dGTP diphosphohydrolase (EC 3.6.1.55), encoded by MetaCyc_GHY6_931_MONOMER.
- diphosphate(3-) + Cyclic-Phosphate-Terminated-RNAs + AMP ⇌ 3-Prime-Phosphate-Terminated-RNAs + ATP in the intracellular. MNXR20777_i (EC 6.5.1.4), encoded by MetaCyc_GHY6_2303_MONOMER.
- H(+) + an apo glycine-cleavage complex H protein + lipoate + ATP ⇌ diphosphate(3-) + AMP + a [glycine-cleavage complex H protein] N6-lipoyl-L-lysine in the intracellular. MNXR24114_i (EC 2.7.7.63), encoded by MetaCyc_GHY6_169_MONOMER.
- AMP + a [glycine-cleavage complex H protein] N6-lipoyl-L-lysine ⇌ an apo glycine-cleavage complex H protein + lipoyl-AMP(1-) in the intracellular. MNXR62758_i (EC 2.7.7.63), encoded by MetaCyc_GHY6_169_MONOMER.
- AMP + a [lipoyl-carrier protein] N6-lipoyl-L-lysine ⇌ lipoyl-AMP(1-) + lipoylprotein in the intracellular. MNXR63595_i (EC 2.7.7.63), encoded by MetaCyc_GHY6_169_MONOMER.
- a biotinylated [BCCP monomer] + diphosphate(3-) + AMP ⇌ a [biotin-carboxyl-carrier protein monomer] + ATP + biotin in the intracellular. MNXR20176_i (EC 6.3.4.15), encoded by MetaCyc_GHY6_168_MONOMER or MetaCyc_GHY6_545_MONOMER or MetaCyc_GHY6_1745_MONOMER or MetaCyc_GHY6_1748_MONOMER.
- O-phosphonato-L-homoserine(2-) + L-cysteine zwitterion ⇌ L-cystathionine dizwitterion + phosphate in the intracellular. MNXR20243_i (EC 2.5.1.-), encoded by MetaCyc_GHY6_2234_MONOMER.
- thioredoxin + alkyl hydroperoxide ⇌ thioredoxin disulfide + H2O + a primary alcohol in the intracellular. MNXR63926_i (EC 1.11.1.15), encoded by MetaCyc_GHY6_1085_MONOMER or MetaCyc_GHY6_1761_MONOMER or MetaCyc_GHY6_2171_MONOMER.
- [protein]-disulfide + H2O + a primary alcohol ⇌ alkyl hydroperoxide + 2 peptidyl-cysteine in the intracellular. MNXR61450_i (EC 1.11.1.15), encoded by MetaCyc_GHY6_1085_MONOMER or MetaCyc_GHY6_1761_MONOMER or MetaCyc_GHY6_2171_MONOMER.
- thioredoxin ⇌ thioredoxin disulfide + 2 e(-) in the intracellular. MNXR64198_i, no gene assigned.
- thioredoxin + ribonucleoside diphosphate ⇌ thioredoxin disulfide + H2O + 2'-deoxyribonucleoside diphosphate in the intracellular. 2'-Deoxyribonucleoside diphosphate:oxidized-thioredoxin 2'-oxidoreductase (EC 1.17.4.1), encoded by MetaCyc_GHY6_1431_MONOMER.
- (2S)-2-isopropylmalate(2-) ⇌ (2R,3S)-3-isopropylmalate(2-) in the intracellular. 3-isopropylmalate dehydratase (EC 4.2.1.33), encoded by AHOS_RS10765 [Ahos_2077] or AHOS_RS10770 [Ahos_2078] or MetaCyc_GHY6_2140_MONOMER or MetaCyc_GHY6_2141_MONOMER.
- (S)-4,5-dihydroxypentane-2,3-dione ⇌ (2S,4S)-2-methyl-2,4-dihydroxydihydrofuran-3-one in the intracellular. MNXR20792_i, no gene assigned.
- H2O + (2S,4S)-2-methyl-2,4-dihydroxydihydrofuran-3-one ⇌ (2S,4S)-2-methyl-2,3,3,4-tetrahydroxytetrahydrofuran in the intracellular. MNXR20794_i, no gene assigned.
- (S)-4,5-dihydroxypentane-2,3-dione ⇌ (2R,4S)-2-methyl-2,4-dihydroxydihydrofuran-3-one in the intracellular. MNXR62124_i, no gene assigned.
- H2O + (2R,4S)-2-methyl-2,4-dihydroxydihydrofuran-3-one ⇌ (2R,4S)-2-methyltetrahydrofuran-2,3,3,4-tetrol in the intracellular. MNXR62125_i, no gene assigned.
- (R)-methylmalonate-semialdehyde ⇌ (S)-methylmalonate semialdehyde in the intracellular. RXN-14056, no gene assigned.
- 2-Hydroxy-2,4-pentadienoate ⇌ (3Z)-2-oxopent-3-enoate in the intracellular. MNXR63002_i, no gene assigned.
- beta-D-ribose ⇌ aldehydo-D-ribose in the intracellular. MNXR24255_i, no gene assigned.
- H2O + cytidine ⇌ aldehydo-D-ribose + cytosine in the intracellular. MNXR5507_i (EC 3.2.2.-), no gene assigned.
- H(+) + ADP + D-ribose 5-phosphate ⇌ aldehydo-D-ribose + ATP in the intracellular. MNXR62118_i (EC 2.7.1.15), encoded by MetaCyc_GHY6_1090_MONOMER.
- beta-D-glucose 1-phosphate(2-) ⇌ alpha-D-glucose 1-phosphate(2-) in the intracellular. MNXR37313_i, no gene assigned.
- linear maltodextrin + phosphate ⇌ linear maltodextrin + alpha-D-glucose 1-phosphate(2-) in the intracellular. 1,4-alpha-D-Glucan:orthophosphate alpha-D-glucosyltransferase (EC 2.4.1.1), no gene assigned.
- H2O + glycogen ⇌ linear maltodextrin in the intracellular. MNXR63227_i (EC 3.2.1.68), encoded by MetaCyc_GHY6_1065_MONOMER.
- linear maltodextrin + alpha-D-glucose ⇌ linear maltodextrin + beta-maltose in the intracellular. MNXR62566_i (EC 2.4.1.25), no gene assigned.
- linear maltodextrin ⇌ a maltooligosyl-trehalose in the intracellular. MNXR61837_i (EC 5.4.99.15), encoded by MetaCyc_GHY6_1064_MONOMER.
- alpha,alpha-trehalose + linear maltodextrin ⇌ a maltooligosyl-trehalose in the intracellular. MNXR61690_i (EC 3.2.1.141), encoded by MetaCyc_GHY6_1066_MONOMER or MetaCyc_GHY6_2340_MONOMER.
- starch + H2O ⇌ D-glucopyranose + linear maltodextrin + beta-maltose in the intracellular. MNXR62565_i (EC 3.2.1.-), encoded by MetaCyc_GHY6_1066_MONOMER or MetaCyc_GHY6_2340_MONOMER.
- beta-D-glucose + alpha-maltotetraose ⇌ alpha-maltotriose + beta-maltose in the intracellular. MNXR39730_i (EC 2.4.1.25), no gene assigned.
- H2O + alpha-maltotriose ⇌ beta-maltose + alpha-D-glucose in the intracellular. MNXR39720_i (EC 3.2.1.20), encoded by MetaCyc_GHY6_334_MONOMER or MetaCyc_GHY6_1688_MONOMER.
- starch + H2O ⇌ glucose + beta-maltose in the intracellular. MNXR61672_i (EC 3.2.1.1), encoded by MetaCyc_GHY6_1066_MONOMER or MetaCyc_GHY6_2340_MONOMER.
- H2O + alpha-D-glucose ⇌ alpha-D-glucose + alpha-D-glucose in the intracellular. MNXR62020_i (EC 3.2.1.20), encoded by MetaCyc_GHY6_334_MONOMER or MetaCyc_GHY6_1688_MONOMER.
- H2O + alpha-maltose ⇌ 2 alpha-D-glucose in the intracellular. MNXR14493_i (EC 3.2.1.107, 3.2.1.20, 3.2.1.22, 3.2.1.48, 3.2.1.84), encoded by MetaCyc_GHY6_334_MONOMER or MetaCyc_GHY6_1688_MONOMER.
- H2O + alpha-D-glucose ⇌ alpha-maltohexaose + alpha-D-glucose in the intracellular. MNXR61734_i (EC 3.2.1.1, 3.2.1.98), encoded by MetaCyc_GHY6_1066_MONOMER or MetaCyc_GHY6_2340_MONOMER.
- H2O + alpha-D-glucose ⇌ alpha-maltopentaose + alpha-D-glucose in the intracellular. MNXR61869_i (EC 3.2.1.1), encoded by MetaCyc_GHY6_1066_MONOMER or MetaCyc_GHY6_2340_MONOMER.
- ADP + alpha-D-glucose ⇌ ADP-D-glucose + alpha-D-glucose in the intracellular. MNXR61972_i (EC 2.4.1.21), encoded by MetaCyc_GHY6_2339_MONOMER.
- alpha-maltotriose + alpha-D-glucose 1-phosphate(2-) ⇌ alpha-maltotetraose + phosphate in the intracellular. MNXR39737_i (EC 2.4.1.1), no gene assigned.
- H2O + limit dextrin ⇌ alpha-maltotetraose + a debranched limit dextrin in the intracellular. MNXR63884_i (EC 3.2.1.33), encoded by MetaCyc_GHY6_1065_MONOMER or MetaCyc_GHY6_2343_MONOMER.
- H2O + alpha-D-glucose 1-phosphate(2-) ⇌ D-glucopyranose + phosphate in the intracellular. D-Glucose-1-phosphate phosphohydrolase (EC 3.1.3.10), no gene assigned.
- limit dextrin + alpha-D-glucose 1-phosphate(2-) ⇌ glycogen + phosphate in the intracellular. MNXR61973_i (EC 2.4.1.1), no gene assigned.
- a 3'-terminal unsaturated sugar + a 5'-phosphopolynucleotide ⇌ a DNA containing abasic site in the intracellular. MNXR20028_i (EC 4.2.99.18), encoded by MetaCyc_GHY6_577_MONOMER or MetaCyc_GHY6_1388_MONOMER.
- a DNA containing pyrimidine dimer + H2O ⇌ a DNA containing abasic site in the intracellular. MNXR61737_i (EC 3.2.2.17), encoded by MetaCyc_GHY6_1908_MONOMER.
- a DNA containing a apyrimidinic site ⇌ a damaged DNA pyrimidine in the intracellular. MNXR24138_i (EC 4.2.99.18), encoded by MetaCyc_GHY6_577_MONOMER or MetaCyc_GHY6_1388_MONOMER.
- ATP + cob(I)yrinate a,c-diamide ⇌ adenosylcob(III)yrinate a,c-diamide + triphosphate(4-) in the intracellular. MNXR62102_i (EC 2.5.1.17), encoded by MetaCyc_GHY6_1190_MONOMER or MetaCyc_GHY6_1303_MONOMER.
- AMP + RNase II substrate with no poly-A tail ⇌ RNase II poly-A substrate mRNA in the intracellular. MNXR24324_i (EC 3.1.13.1), encoded by MetaCyc_GHY6_1284_MONOMER.
- (6R)-5,10-methenyltetrahydrofolate + ADP + phosphate ⇌ (6S)-5-formyltetrahydrofolate(2-) + ATP in the intracellular. MNXR2316_i (EC 6.3.3.2), encoded by MetaCyc_GHY6_122_MONOMER.
- a 3' half-tRNA molecule with a hydroxyl on its 5' end ⇌ a ligated tRNA in the intracellular. MNXR24190_i (EC 6.5.1.-), encoded by MetaCyc_GHY6_1281_MONOMER.
- DNA combined with exogenous DNA to form a recombinational junction ⇌ resolution of recombinational junction formation of two intact strands in the intracellular. MNXR19655_i (EC 3.1.22.4), encoded by MetaCyc_GHY6_1203_MONOMER or MetaCyc_GHY6_2137_MONOMER.
- 4a-hydroxytetrahydrobiopterin ⇌ H2O + 7,8-dihydrobiopterin in the intracellular. MNXR37718_i (EC 4.2.1.96), encoded by MetaCyc_GHY6_3_MONOMER.
- single-stranded DNA ⇌ a short RNA Segment in the intracellular. MNXR63873_i (EC 2.7.7.-), encoded by MetaCyc_GHY6_1217_MONOMER.
- peptidylproline (ω = 180) ⇌ peptidylproline (ω = 0) in the intracellular. MNXR49336_i (EC 5.2.1.8), encoded by MetaCyc_GHY6_649_MONOMER.
- H2O + Asn-tRNA(Asn) ⇌ 2 H(+) + L-asparagine zwitterion + tRNA(Asn) in the intracellular. MNXR62606_i (EC 3.1.1.29), encoded by MetaCyc_GHY6_638_MONOMER.
- H2O + adenosylcobalamin 5'-phosphate ⇌ adenosylcobalamin + phosphate in the intracellular. MNXR9339_i (EC 3.1.3.73), no gene assigned.
- H2O + N-substituted aminoacyl-tRNA ⇌ an N-substituted amino acid + polynucleotide in the intracellular. MNXR61873_i (EC 3.1.1.29), encoded by MetaCyc_GHY6_638_MONOMER.
- H2O + a protein with N-terminal methionine ⇌ L-methionine zwitterion + a peptide in the intracellular. MNXR61744_i (EC 3.4.11.18), encoded by MetaCyc_GHY6_593_MONOMER.
- protein polypeptide chain ⇌ a peptide in the intracellular. MNXR61742_i (EC 3.4.11.15, 3.4.11.20, 3.4.11.21, 3.4.11.3, 3.4.11.6, 3.4.18.1, 3.4.21.-, 3.4.21.1, 3.4.21.10, 3.4.21.100, 3.4.21.102, 3.4.21.103, 3.4.21.106, 3.4.21.107, 3.4.21.108, 3.4.21.109, 3.4.21.112, 3.4.21.117, 3.4.21.118, 3.4.21.12, 3.4.21.19, 3.4.21.2, 3.4.21.20, 3.4.21.25, 3.4.21.26, 3.4.21.3, 3.4.21.34, 3.4.21.35, 3.4.21.36, 3.4.21.37, 3.4.21.39, 3.4.21.4, 3.4.21.48, 3.4.21.49, 3.4.21.50, 3.4.21.53, 3.4.21.57, 3.4.21.59, 3.4.21.61, 3.4.21.62, 3.4.21.63, 3.4.21.64, 3.4.21.65, 3.4.21.66, 3.4.21.67, 3.4.21.70, 3.4.21.71, 3.4.21.76, 3.4.21.78, 3.4.21.79, 3.4.21.80, 3.4.21.81, 3.4.21.82, 3.4.21.90, 3.4.21.91, 3.4.21.92, 3.4.21.93, 3.4.21.94, 3.4.21.96, 3.4.21.97, 3.4.21.99, 3.4.22.1, 3.4.22.10, 3.4.22.15, 3.4.22.16, 3.4.22.2, 3.4.22.25, 3.4.22.27, 3.4.22.3, 3.4.22.30, 3.4.22.31, 3.4.22.32, 3.4.22.33, 3.4.22.34, 3.4.22.35, 3.4.22.37, 3.4.22.38, 3.4.22.39, 3.4.22.41, 3.4.22.42, 3.4.22.43, 3.4.22.44, 3.4.22.46, 3.4.22.47, 3.4.22.48, 3.4.22.50, 3.4.22.51, 3.4.22.52, 3.4.22.6, 3.4.22.67, 3.4.22.7, 3.4.22.8, 3.4.23.1, 3.4.23.12, 3.4.23.16, 3.4.23.18, 3.4.23.19, 3.4.23.2, 3.4.23.20, 3.4.23.21, 3.4.23.22, 3.4.23.23, 3.4.23.24, 3.4.23.25, 3.4.23.26, 3.4.23.28, 3.4.23.29, 3.4.23.3, 3.4.23.30, 3.4.23.31, 3.4.23.32, 3.4.23.34, 3.4.23.40, 3.4.23.41, 3.4.23.42, 3.4.23.44, 3.4.23.47, 3.4.23.49, 3.4.23.5, 3.4.24.1, 3.4.24.11, 3.4.24.12, 3.4.24.15, 3.4.24.17, 3.4.24.18, 3.4.24.20, 3.4.24.21, 3.4.24.22, 3.4.24.23, 3.4.24.24, 3.4.24.25, 3.4.24.26, 3.4.24.27, 3.4.24.28, 3.4.24.29, 3.4.24.30, 3.4.24.31, 3.4.24.33, 3.4.24.34, 3.4.24.35, 3.4.24.36, 3.4.24.37, 3.4.24.38, 3.4.24.39, 3.4.24.40, 3.4.24.41, 3.4.24.42, 3.4.24.43, 3.4.24.44, 3.4.24.45, 3.4.24.46, 3.4.24.47, 3.4.24.48, 3.4.24.49, 3.4.24.50, 3.4.24.51, 3.4.24.52, 3.4.24.53, 3.4.24.54, 3.4.24.6, 3.4.24.60, 3.4.24.61, 3.4.24.62, 3.4.24.63, 3.4.24.65, 3.4.24.66, 3.4.24.67, 3.4.24.69, 3.4.24.72, 3.4.24.73, 3.4.24.74, 3.4.24.78, 3.4.24.81, 3.4.24.83, 3.4.24.85, 3.4.25.1, 5.3.4.1), encoded by MetaCyc_GHY6_1991_MONOMER or MetaCyc_GHY6_2150_MONOMER or MetaCyc_GHY6_144_MONOMER or MetaCyc_GHY6_202_MONOMER or MetaCyc_GHY6_1849_MONOMER or MetaCyc_GHY6_2019_MONOMER or MetaCyc_GHY6_1878_MONOMER or MetaCyc_GHY6_428_MONOMER or MetaCyc_GHY6_518_MONOMER or MetaCyc_GHY6_823_MONOMER or MetaCyc_GHY6_858_MONOMER.
- H2O + a peptide ⇌ an L-amino acid + a peptide in the intracellular. MNXR61739_i (EC 3.4.11.1, 3.4.11.14, 3.4.11.16, 3.4.11.9, 3.4.16.5, 3.4.17.1, 3.4.17.18, 3.4.17.19), encoded by MetaCyc_GHY6_1026_MONOMER.
- L-proline + an L-amino acid ⇌ a dipeptide with proline at carboxy terminal + H2O in the intracellular. MNXR36926_i (EC 3.4.13.9), encoded by MetaCyc_GHY6_1095_MONOMER.
- 5-L-glutamyl amino acid + a peptide ⇌ a (5-L-glutamyl)-L-peptide + an L-amino acid in the intracellular. MNXR61958_i (EC 2.3.2.2), encoded by MetaCyc_GHY6_1116_MONOMER.
- dipeptide ⇌ a peptide in the intracellular. MNXR61752_i (EC 3.4.14.1), encoded by MetaCyc_GHY6_994_MONOMER.
- 2 H(+) + an N-acylated amino acid + a peptide ⇌ an N-acylated peptide + H2O in the intracellular. MNXR61856_i (EC 3.4.19.1), encoded by MetaCyc_GHY6_126_MONOMER or MetaCyc_GHY6_994_MONOMER.
- H(+) + benzoate + 2-Hydroxy-2,4-pentadienoate ⇌ 2,6-dioxo-6-phenylhexa-3-enoate + H2O in the intracellular. MNXR61823_i (EC 3.7.1.8), encoded by MetaCyc_GHY6_514_MONOMER.
- H2O + 5-chloro-4-hydroxy-2-oxopentanoate ⇌ 5-chloro-5-deoxy-D-ribonate in the intracellular. MNXR21669_i (EC 4.2.1.-), encoded by MetaCyc_GHY6_2418_MONOMER.
- hypoglycin A + glutathione ⇌ hypoglycin B + L-cysteinylglycine in the intracellular. MNXR23659_i (EC 2.3.2.2), encoded by MetaCyc_GHY6_1116_MONOMER.
- H(+) + GMP(3-) + adenosylcobalamin 5'-phosphate ⇌ adenosylcobinamide-GDP + alpha-ribazole 5'-phosphate(2-) in the intracellular. MNXR11325_i (EC 2.7.8.26), encoded by MetaCyc_GHY6_1105_MONOMER.
- 5'-deoxy-5'-fluoroadenosine + phosphate ⇌ 5-fluoro-5-deoxy-D-ribose-1-phosphate + adenine in the intracellular. MNXR21687_i (EC 2.4.2.1), encoded by MetaCyc_GHY6_1621_MONOMER.
- 5'-chloro-5'-deoxyadenosine + phosphate ⇌ 5-chloro-5-deoxyribose 1-phosphate + adenine in the intracellular. MNXR21667_i (EC 2.4.2.1), encoded by MetaCyc_GHY6_1621_MONOMER.
- purine ribonucleoside + arsenate(2-) ⇌ ribose-1-arsenate + purine nucleobase in the intracellular. MNXR37677_i (EC 2.4.2.1), encoded by MetaCyc_GHY6_1621_MONOMER.
- a purine 2'-deoxyribonucleoside: + phosphate ⇌ purine nucleobase + 2-deoxy-alpha-D-ribose 1-phosphate(2-) in the intracellular. RXN-14029, encoded by MetaCyc_GHY6_1621_MONOMER.
- purine ribonucleoside + phosphate ⇌ alpha-D-ribose 1-phosphate(2-) + purine nucleobase in the intracellular. MNXR37237_i (EC 2.4.2.1), encoded by MetaCyc_GHY6_1621_MONOMER.
- stachyose + H2O ⇌ alpha-D-galactose + raffinose in the intracellular. MNXR21524_i (EC 3.2.1.22), encoded by MetaCyc_GHY6_348_MONOMER.
- beta-D-galactose ⇌ alpha-D-galactose in the intracellular. MNXR8754_i (EC 5.1.3.3, 5.1.3.-), encoded by MetaCyc_GHY6_1948_MONOMER.
- H2O + beta-melibiose ⇌ beta-D-glucose + alpha-D-galactose in the intracellular. MNXR20123_i (EC 3.2.1.22), encoded by MetaCyc_GHY6_348_MONOMER.
- H2O + 3'-ketolactose ⇌ beta-D-glucose + 3-keto-beta-D-galactose in the intracellular. 3-Ketolactose galactohydrolase (EC 3.2.1.23), encoded by MetaCyc_GHY6_285_MONOMER.
- H2O + alpha-lactose ⇌ beta-D-glucose + beta-D-galactose in the intracellular. MNXR61892_i (EC 3.2.1.108, 3.2.1.23), encoded by MetaCyc_GHY6_285_MONOMER.
- H2O + XLXG xyloglucan oligosaccharide ⇌ beta-D-galactose + XXXG xyloglucan oligosaccharide in the intracellular. MNXR22117_i (EC 3.2.1.23), encoded by MetaCyc_GHY6_285_MONOMER.
- 2 H2O + XLLG xyloglucan oligosaccharide ⇌ 2 beta-D-galactose + XXXG xyloglucan oligosaccharide in the intracellular. MNXR22118_i (EC 3.2.1.23), encoded by MetaCyc_GHY6_285_MONOMER.
- H2O + XXLG xyloglucan oligosaccharide ⇌ beta-D-galactose + XXXG xyloglucan oligosaccharide in the intracellular. MNXR22116_i (EC 3.2.1.23), encoded by MetaCyc_GHY6_285_MONOMER.
- H2O + a beta-D-galactoside ⇌ beta-D-galactose + a non galactosylated galactose acceptor in the intracellular. MNXR61701_i (EC 3.2.1.23), encoded by MetaCyc_GHY6_285_MONOMER.
- H2O + raffinose ⇌ sucrose + alpha-D-galactose in the intracellular. MNXR6513_i (EC 3.2.1.-, 3.2.1.22), encoded by MetaCyc_GHY6_348_MONOMER.
- A + alpha-D-galactose ⇌ H2O + alpha-D-galactoside in the intracellular. MNXR62547_i (EC 3.2.1.22), encoded by MetaCyc_GHY6_348_MONOMER.
- glycerone + D-glyceraldehyde 3-phosphate ⇌ beta-D-fructofuranose 6-phosphate(2-) in the intracellular. MNXR37937_i (EC 4.1.2.-), encoded by MetaCyc_GHY6_1081_MONOMER.
- A + alpha-D-mannose ⇌ H2O + alpha-D-mannoside in the intracellular. MNXR61702_i (EC 3.2.1.24), encoded by MetaCyc_GHY6_336_MONOMER.
- H2O + 2-O-(6-phospho-alpha-D-mannosyl)-D-glycerate ⇌ D-glycerate + D-mannopyranose 6-phosphate(2-) in the intracellular. 2-O-(6-phospho-alpha-D-mannosyl)-D-glycerate 6-phosphomannohydrolase (EC 3.2.1.170), encoded by MetaCyc_GHY6_336_MONOMER.
- H2O + a long-linear glucan ⇌ a short glucan in the intracellular. MNXR22480_i (EC 3.2.1.1), encoded by MetaCyc_GHY6_1066_MONOMER or MetaCyc_GHY6_2340_MONOMER.
- starch + H2O ⇌ a large-branched glucan in the intracellular. MNXR22478_i (EC 3.2.1.1), encoded by MetaCyc_GHY6_1066_MONOMER or MetaCyc_GHY6_2340_MONOMER.
- a negatively supercoiled DNA ⇌ a relaxed DNA in the intracellular. MNXR20040_i (EC 5.99.1.2), encoded by MetaCyc_GHY6_1384_MONOMER or MetaCyc_GHY6_1472_MONOMER or MetaCyc_GHY6_1473_MONOMER.
- AMP ⇌ a mRNA with poly(A) tail in the intracellular. MNXR19638_i (EC 3.1.13.4), encoded by MetaCyc_GHY6_862_MONOMER.
- alpha-lactose ⇌ beta-(1->6)-galactobiose in the intracellular. MNXR63914_i (EC 3.2.1.-), encoded by MetaCyc_GHY6_285_MONOMER.
- (S)-methylmalonyl-CoA ⇌ (R)-methylmalonyl-CoA in the intracellular. MNXR62032_i (EC 5.1.99.1), encoded by MetaCyc_GHY6_2285_MONOMER.
- 7-ammoniomethyl-7-deazaguanine + a guanine34 in tRNA ⇌ a 7-aminomethyl-7-deazaguanosine34 in tRNA + guanine in the intracellular. MNXR63854_i (EC 2.4.2.29), encoded by MetaCyc_GHY6_826_MONOMER.
- H2O + a protein-L-tyrosine phosphate ⇌ a [protein]-L-tyrosine + phosphate in the intracellular. MNXR20666_i (EC 3.1.3.48), encoded by MetaCyc_GHY6_2167_MONOMER.
- H2O + dCTP(3-) + an oxidized flavodoxin ⇌ a reduced flavodoxin + CTP(3-) in the intracellular. MNXR24363_i, no gene assigned.
- H2O + an oxidized flavodoxin + dUTP(3-) ⇌ UTP (3-) + a reduced flavodoxin in the intracellular. MNXR24364_i, no gene assigned.
- H2O + dATP + an oxidized flavodoxin ⇌ ATP + a reduced flavodoxin in the intracellular. MNXR24365_i, no gene assigned.
- dipeptide ⇌ a small peptide in the intracellular. MNXR49443_i, encoded by MetaCyc_GHY6_994_MONOMER.
- a protein with oxidized disulfide bonds ⇌ a protein with reduced sulfide groups in the intracellular. MNXR20312_i, encoded by MetaCyc_GHY6_949_MONOMER.
- glycine + L-tyrosine zwitterion + L-aspartate(1-) + L-lysinium(1+) + L-threonine zwitterion + L-isoleucine zwitterion + L-leucine zwitterion + L-valine zwitterion + L-argininium(1+) + L-asparagine zwitterion + glutamate(1-) + L-glutamine zwitterion + L-proline + L-histidine zwitterion + L-alanine zwitterion + L-serine + L-cysteine zwitterion + L-methionine zwitterion + L-phenylalanine + L-tryptophan zwitterion + AMP + GMP(3-) + CMP + UMP(2-) + dAMP + dGMP(2-) + dCMP(2-) + dTMP + glycogen + ATP → ADP + phosphate + biomass in the biomass. BIOMASS_REACTION, no gene assigned.
- polypeptide ⇌ 2 polypeptide in the intracellular. MNXR19827_i (EC 3.4.11.-, 3.4.11.2, 3.4.21.-), encoded by MetaCyc_GHY6_1878_MONOMER.
- ATP + protein polypeptide chain ⇌ a phosphoprotein + ADP in the intracellular. ATP:protein phosphotransferase (EC 2.7.1.13, 2.7.11.1, 2.7.11.10, 2.7.11.11, 2.7.11.12, 2.7.11.13, 2.7.11.17, 2.7.11.21, 2.7.11.22, 2.7.11.24, 2.7.11.25, 2.7.11.30, 2.7.11.8, 2.7.11.9, 2.7.12.1, 2.7.12.2), encoded by MetaCyc_GHY6_1439_MONOMER or MetaCyc_GHY6_2240_MONOMER.
- H2O + a phosphoprotein ⇌ protein polypeptide chain + phosphate in the intracellular. Phosphoprotein phosphohydrolase (EC 3.1.3.16), encoded by MetaCyc_GHY6_2167_MONOMER.
- CDP + an oxidized NrdH glutaredoxin-like protein ⇌ H2O + dCDP + a reduced NrdH glutaredoxin-like protein in the intracellular. MNXR62119_i (EC 1.17.4.-), no gene assigned.
- UDP + a reduced NrdH glutaredoxin-like protein ⇌ H2O + dUDP + an oxidized NrdH glutaredoxin-like protein in the intracellular. MNXR63986_i (EC 1.17.4.-), no gene assigned.
- H2O + dADP + an oxidized NrdH glutaredoxin-like protein ⇌ ADP + a reduced NrdH glutaredoxin-like protein in the intracellular. MNXR63987_i (EC 1.17.4.-), no gene assigned.